D-glucarate degradation I in an organism or community that the file does not name
Subsystem of output_orthofinder_from_UTI89 (PaulineGHG/aucomana), a genome-scale metabolic model of an organism or community that the file does not name. It holds 4 reactions and 7 genes.

1. glucarate dehydratase (GLUCARDEHYDRA-RXN)
   D-glucarate -> H2O + 5-dehydro-4-deoxy-D-glucarate  (cytosol)
   Genes: (ECIAI1_2896) or (ECIAI1_2895)

2. hypothetical protein (KDGALDOL-RXN)
   5-dehydro-4-deoxy-D-glucarate <-> pyruvate + tartronate semialdehyde  (cytosol)
   Genes: ECIAI1_3274

3. 2-hydroxy-3-oxopropionate reductase (TSA-REDUCT-RXN)
   tartronate semialdehyde + NAD(P)H + H+ -> D-glycerate + NAD(P)+  (cytosol)
   Genes: (ECIAI1_3273) or (ECIAI1_0512)

4. glycerate kinase 2 (GKI-RXN)
   D-glycerate + ATP -> H+ + 2-phospho-D-glycerate + ADP  (cytosol)
   Genes: (ECIAI1_3272) or (ECIAI1_0516)